Carbon fixation pathways in prokaryotes in Streptococcus pneumoniae serotype 3 (strain OXC141)
Subsystem of Path2Models BMID000000142545, a genome-scale metabolic model of Streptococcus pneumoniae serotype 3 (strain OXC141). It holds 11 reactions and 19 genes.
The model assigns no subsystems; reactions are grouped by the KEGG pathway of their KEGG reaction, so a group may be only a fragment of its pathway. Arrows are two-way because the pipeline did not curate directions.

1. acetyl-CoA:phosphate acetyltransferase, EC 2.3.1.8
   CoA + acetyl phosphate(2-) ⇌ acetyl-CoA(4-) + phosphate  (intracellular)
   Genes: SPNOXC_10090

2. Acetyl-CoA:carbon-dioxide ligase (ADP-forming), EC 6.4.1.2
   H(+) + malonyl-CoA(5-) + ADP + phosphate ⇌ acetyl-CoA(4-) + ATP + bicarbonate  (intracellular)
   Genes: SPNOXC_04100 or SPNOXC_04120 or SPNOXC_04130 or SPNOXC_04140

3. pyruvate:ferredoxin 2-oxidoreductase (CoA-acetylating), EC 1.2.7.-, 1.2.7.1
   H(+) + CO(2) + reduced ferredoxin + acetyl-CoA(4-) ⇌ CoA + oxidized ferredoxin + pyruvate  (intracellular)
   Genes: SPNOXC_02740 or SPNOXC_04430 or SPNOXC_10450 or SPNOXC_10460 or SPNOXC_10470 or SPNOXC_10480

4. 2-oxoglutarate:ferredoxin oxidoreductase (decarboxylating), EC 1.2.7.3
   2 H(+) + CO(2) + 2 reduced ferredoxin + succinyl-CoA(5-) ⇌ CoA + 2 oxidized ferredoxin + 2-oxoglutarate  (intracellular)
   Genes: SPNOXC_10450

5. ATP:pyruvate,water phosphotransferase, EC 2.7.9.2
   H2O + pyruvate + ATP ⇌ 2 H(+) + AMP + phosphoenolpyruvate + phosphate  (intracellular)
   Genes: SPNOXC_08050

6. phosphate:oxaloacetate carboxy-lyase (adding phosphate;phosphoenolpyruvate-forming), EC 4.1.1.31
   H(+) + oxaloacetate + phosphate ⇌ CO(2) + H2O + phosphoenolpyruvate  (intracellular)
   Genes: SPNOXC_09790

7. ATP:acetate phosphotransferase, EC 2.7.2.1, 2.7.2.15
   acetyl phosphate(2-) + ADP ⇌ acetate + ATP  (intracellular)
   Genes: SPNOXC_18000

8. 5-methyltetrahydrofolate:NAD+ oxidoreductase, EC 1.5.1.20
   H(+) + NADH(2-) + (6R)-5,10-methylenetetrahydrofolate ⇌ 5-methyltetrahydrofolate(2-) + NAD(+)  (intracellular)
   Genes: SPNOXC_05380

9. 5,10-methylenetetrahydrofolate:NADP+ oxidoreductase, EC 1.5.1.5
   (6R)-5,10-methylenetetrahydrofolate + NADP(+) ⇌ (6R)-5,10-methenyltetrahydrofolate + NADPH  (intracellular)
   Genes: SPNOXC_07410

10. 5,10-Methenyltetrahydrofolate 5-hydrolase (decyclizing), EC 3.5.4.9, 6.3.4.3
   H2O + (6R)-5,10-methenyltetrahydrofolate ⇌ H(+) + 10-formyltetrahydrofolate(2-)  (intracellular)
   Genes: SPNOXC_07410

11. Formate:tetrahydrofolate ligase (ADP-forming), EC 3.5.4.9, 6.3.4.3
   ATP + formate + (6S)-5,6,7,8-tetrahydrofolate ⇌ 10-formyltetrahydrofolate(2-) + ADP + phosphate  (intracellular)
   Genes: SPNOXC_10990 or SPNOXC_00880 or SPNOXC_00900

Genes: SPNOXC_10090, SPNOXC_18000, SPNOXC_09790, SPNOXC_04100, SPNOXC_04120, SPNOXC_04130, SPNOXC_04140, SPNOXC_05380, SPNOXC_07410, SPNOXC_10990, SPNOXC_00880, SPNOXC_00900, SPNOXC_02740, SPNOXC_04430, SPNOXC_10450, SPNOXC_10460, SPNOXC_10470, SPNOXC_10480, SPNOXC_08050